D-Glutamine and D-glutamate metabolism in Bacteroides eggerthii
Subsystem of 28111.0 (lanl/friendlyNets), a genome-scale metabolic model of Bacteroides eggerthii. It holds 3 reactions and 3 genes.
The model file names no subsystems; reactions are grouped by the subsystem or pathway that their identifiers have in BiGG, VMH, KEGG or MetaCyc, so a group may be only a fragment of its pathway.

1. UDP-N-acetylmuramate:L-alanine ligase (ADP-forming), EC 6.3.2.8
   UDP-MurNAc + ATP + L-Alanine => UDP-N-acetylmuramoyl-L-alanine + ADP + Phosphate + H+  (cytosol)
   Genes: QRQ49092.1

2. UDP-N-acetylmuramoyl-L-alanine:D-glutamate ligase(ADP-forming), EC 6.3.2.9
   D-Glutamate + ATP + UDP-N-acetylmuramoyl-L-alanine => ADP + Phosphate + H+ + UDP-N-acetylmuramoyl-L-alanyl-D-glutamate  (cytosol)
   Genes: QRQ49089.1

3. glutamate racemase, EC 5.1.1.3
   L-Glutamate <=> D-Glutamate  (cytosol)
   Genes: QRQ48966.1

Genes: QRQ49092.1, QRQ49089.1, QRQ48966.1